Organism: Mus musculus
Category: Metabolic

Description
A triglyceride (TG, triacylglycerol, TAG, or triacylglyceride) is an ester derived from glycerol and three fatty acids. Triglycerides are the main constituents of body fat in humans and other animals, as well as vegetable fat. They are also present in the blood to enable the bidirectional transference of adipose fat and blood glucose from the liver, and are a major component of human skin oils (Wikipedia). De novo biosynthesis of triglycerides is also known as the phosphatidic acid pathway, and it is mainly associated with the liver and adipose tissue. All membrane-localized enzymes are coloured dark green in the image. First, dihydroxyacetone phosphate (or glycerone phosphate) from glycolysis is used by the cytosolic enzyme glycerol-3-phosphate dehydrogenase [NAD(+)] to synthesize sn-glycerol 3-phosphate. Second, the mitochondrial outer membrane enzyme glycerol-3-phosphate acyltransferase esterifies an acyl-group to the sn-1 position of sn-glycerol 3-phosphate to form 1-acyl-sn-glycerol 3-phosphate (lysophosphatidic acid or LPA). The next three steps are localized to the endoplasmic reticulum membrane. The enzyme 1-acyl-sn-glycerol-3-phosphate acyltransferase converts LPA into phosphatidic acid (1,2-diacyl-sn-glycerol 3-phosphate) by esterifying an acyl-group to the sn-2 position of the glycerol backbone. Next, magnesium-dependent phosphatidate phosphatase catalyzes the conversion of phosphatidic acid into diacylglycerol. Last, the enzyme diacylglycerol O-acyltransferase synthesizes triacylglycerol from diacylglycerol and a fatty acyl-CoA.

Reactions and transport
1. NADH + Dihydroxyacetone phosphate + Hydrogen Ion => NAD + Glycerol 3-phosphate; catalyst: Glycerol-3-phosphate dehydrogenase [NAD(+)], cytoplasmic (Gpd1)
2. Palmityl-CoA + Glycerol 3-phosphate => Coenzyme A + LPA(16:0/0:0); catalyst: Glycerol-3-phosphate acyltransferase 1, mitochondrial (Gpam)
3. Transport: LPA(16:0/0:0) [Mitochondrial Outer Membrane] => LPA(16:0/0:0) [Endoplasmic Reticulum Membrane]
4. Palmityl-CoA + LPA(16:0/0:0) => Coenzyme A + PA(16:0/16:0); catalyst: 1-acyl-sn-glycerol-3-phosphate acyltransferase beta (Agpat2)
5. Water + PA(16:0/16:0) => DG(16:0/16:0/0:0) + Phosphate; catalyst: Phosphatidate phosphatase LPIN1 (Lpin1)
6. gamma-Linolenoyl-CoA + DG(16:0/16:0/0:0) => Coenzyme A + TG(16:0/16:0/18:3(6Z,9Z,12Z)); catalyst: Diacylglycerol O-acyltransferase 1 (Dgat1)

Linked pathways
Glycolysis via Dihydroxyacetone phosphate

Proteins
Diacylglycerol O-acyltransferase 1 (Dgat1, Q9Z2A7); Glycerol-3-phosphate acyltransferase 1, mitochondrial (Gpam, Q61586); Phosphatidate phosphatase LPIN1 (Lpin1, Q91ZP3); 1-acyl-sn-glycerol-3-phosphate acyltransferase beta (Agpat2, Q8K3K7); Glycerol-3-phosphate dehydrogenase [NAD(+)], cytoplasmic (Gpd1, P13707)

Metabolites
Coenzyme A; DG(16:0/16:0/0:0); Dihydroxyacetone phosphate; Glycerol 3-phosphate; Hydrogen Ion; LPA(16:0/0:0); NAD; NADH; PA(16:0/16:0); Palmityl-CoA; Phosphate; TG(16:0/16:0/18:3(6Z,9Z,12Z)); Water; gamma-Linolenoyl-CoA

Pathway: De Novo Triacylglycerol Biosynthesis TG(16:0/16:0/18:3(6Z,9Z,12Z)) (SMP0065128, PW066138)